AGORA2 Enterococcus faecium 1231408: Nucleotide sugar metabolism
Organism: Enterococcus faecium 1231408
3 reactions and 10 genes.

1. Glucose-1-Phosphate Thymidylyltransferase (G1PTT), EC 2.7.7.24
   dTTP + D-Glucose 1-phosphate + H+ -> dTDP-glucose(2-) + Diphosphate  (cytosol)
   Genes: EFUG_RS13505 or rfbA [WP_002286449.1]

2. DTDPglucose 4, 6-Dehydratase (TDPGDH), EC 4.2.1.46
   dTDP-glucose(2-) -> dTDP-4-dehydro-6-deoxy-alpha-D-glucose(2-) + H2O  (cytosol)
   Genes: EFUG_RS13580 or EFUG_RS13515 or rfbB [WP_002296544.1] or WP_002297059.1

3. ATP:D-ribose-5-phosphate 1-phosphotransferase (R5PPT)
   ATP + alpha-D-Ribose 5-phosphate <-> ADP + H+ + D-Ribose 1,5-bisphosphate  (cytosol)
   Genes: EFUG_RS12675 or EFUG_RS15450 or E6A31_RS10500 [WP_002289675.1] or WP_002287847.1

Genes: EFUG_RS13505, rfbA, EFUG_RS12675, EFUG_RS15450, E6A31_RS10500, WP_002287847.1, EFUG_RS13580, EFUG_RS13515, rfbB, WP_002297059.1